Cardiolipin Biosynthesis CL(12:0/21:0/21:0/24:0) (SMP0265934)

Organism: Mus musculus
Category: Metabolite Pathway / Metabolic

Description:
Cardiolipin (CL) is an important component of the inner mitochondrial membrane where it constitutes about 20% of the total lipid composition. It is essential for the optimal function of numerous enzymes that are involved in mitochondrial energy metabolism (Wikipedia). Cardiolipin biosynthesis occurs mainly in the mitochondria, but there also exists an alternative synthesis route for CDP-diacylglycerol that takes place in the endoplasmic reticulum. This second route may supplement this pathway. All membrane-localized enzymes are coloured dark green in the image. First, dihydroxyacetone phosphate (or glycerone phosphate) from glycolysis is used by the cytosolic enzyme glycerol-3-phosphate dehydrogenase [NAD(+)] to synthesize sn-glycerol 3-phosphate. Second, the mitochondrial outer membrane enzyme glycerol-3-phosphate acyltransferase esterifies an acyl-group to the sn-1 position of sn-glycerol 3-phosphate to form 1-acyl-sn-glycerol 3-phosphate (lysophosphatidic acid or LPA). Third, the enzyme 1-acyl-sn-glycerol-3-phosphate acyltransferase converts LPA into phosphatidic acid (PA or 1,2-diacyl-sn-glycerol 3-phosphate) by esterifying an acyl-group to the sn-2 position of the glycerol backbone. PA is then transferred to the inner mitochondrial membrane to continue cardiolipin synthesis. Fourth, magnesium-dependent phosphatidate cytidylyltransferase catalyzes the conversion of PA into CDP-diacylglycerol. Fifth, CDP-diacylglycerol--glycerol-3-phosphate 3-phosphatidyltransferase synthesizes phosphatidylglycerophosphate (PGP). Sixth, phosphatidylglycerophosphatase and protein-tyrosine phosphatase dephosphorylates PGP to form phosphatidylglycerol (PG). Last, cardiolipin synthase catalyzes the synthesis of cardiolipin by transferring a phosphatidyl group from a second CDP-diacylglycerol to PG. It requires a divalent metal cation cofactor.

References:
PMID 3027100, PMID 3755721, PMID 3015943, PMID 1721057, PMID 16682971, PMID 16141072